Amino sugar and nucleotide sugar metabolism in Gardnerella vaginalis
Subsystem of 2702.331 (emmamglass/bacterialvaginosis_interactions), a genome-scale metabolic model of Gardnerella vaginalis. It holds 13 reactions and 13 genes.
The model file names no subsystems; reactions are grouped by the subsystem or pathway that their identifiers have in BiGG, VMH, KEGG or MetaCyc, so a group may be only a fragment of its pathway.
Identifiers like vig:BKP57_05100 are KEGG genes, often of other species, which seem to stand in for this genome's matching genes.

- Chitobiose + H2O <-> 2 N-Acetyl-beta-D-glucosamine in the cytosol. chitobiose N-acetylglucosaminohydrolase (EC 3.2.1.52), encoded by vig:BKP57_05100 or acel:acsn021_26320 or gdj:Gdia_1396 or air:NCTC12972_01135.
- UDP-MurNAc + NADP <-> NADPH + H+ + UDP-N-acetylglucosamine enolpyruvate in the cytosol. UDP-N-acetylmuramate:NADP+ oxidoreductase (EC 1.1.1.158, 1.3.1.98), encoded by gvh:HMPREF9231_0227.
- UDP-MurNAc + NAD <-> NADH + H+ + UDP-N-acetylglucosamine enolpyruvate in the cytosol. UDP-N-acetylmuramate:NADP+ oxidoreductase (EC 1.1.1.158, 1.3.1.98), encoded by gvh:HMPREF9231_0227.
- UDP-L-Ara4FN + H+ + Undecaprenylphosphate <-> Undecaprenyl phosphate alpha-L-Ara4FN + UDP in the cytosol. Udp-4-Deoxy-4-Formamido-L-Arabinose:Undecaprenyl-Phosphate 4-Deoxy-4-Formamido-L-Arabinosyltransferase (EC 2.4.2.-, 2.7.8.30), encoded by pmai:CF386_10915.
- N-Acetyl-D-glucosamine 6-phosphate <-> N-Acetylmannosamine 6-phosphate in the cytosol. N-Acetyl-D-glucosamine 6-phosphate 2-epimerase (EC 5.1.3.9), encoded by gvg:HMPREF0421_20175.
- Phosphoenolpyruvate + UDP-N-acetylglucosamine -> UDP-N-acetylglucosamine enolpyruvate + Phosphate in the cytosol. Phosphoenolpyruvate:Udp-N-Acetyl-D-Glucosamine 1-Carboxyvinyl-Transferase (EC 2.5.1.7), encoded by gvh:HMPREF9231_1225.
- UTP + N-Acetyl-D-glucosamine1-phosphate <-> PPi + UDP-N-acetylglucosamine in the cytosol. Udp-N-Acetylglucosamine Diphosphorylase (EC 2.7.7.23), encoded by gvh:HMPREF9231_0599.
- UDP-N-acetylglucosamine <-> UDP-N-acetyl-D-mannosamine in the cytosol. UDP-N-acetyl-D-glucosamine 2-epimerase (EC 5.1.3.14), no gene assigned.
- D-Glucosamine1-phosphate + Acetyl-CoA -> CoA + H+ + N-Acetyl-D-glucosamine1-phosphate in the cytosol. Glucosamine-1-Phosphate N-Acetyltransferase (EC 2.3.1.157), encoded by gvh:HMPREF9231_0599.
- H2O + N-Acetyl-D-glucosamine 6-phosphate <-> Acetate + D-Glucosamine phosphate in the cytosol. N-Acetyl-D-glucosamine-6-phosphate amidohydrolase (EC 3.5.1.25), encoded by gvh:HMPREF9231_0061.
- H2O + D-Glucosamine phosphate <-> NH3 + 6-O-phosphonato-beta-D-fructofuranose in the cytosol. D-Glucosamine-6-Phosphate Aminohydrolase (Ketol Isomerizing) (EC 3.5.99.6), encoded by gvh:HMPREF9231_0060.
- D-Glucosamine phosphate <-> D-Glucosamine1-phosphate in the cytosol. Phosphoglucosamine Mutase (EC 5.4.2.10), encoded by gvh:HMPREF9231_1123.
- Acetyl-CoA + D-Glucosamine phosphate -> CoA + H+ + N-Acetyl-D-glucosamine 6-phosphate in the cytosol. Glucosamine-Phosphate N-Acetyltransferase (EC 2.3.1.4), encoded by taa:NMY3_00921.

Genes: gvg:HMPREF0421_20175, vig:BKP57_05100, acel:acsn021_26320, gdj:Gdia_1396, air:NCTC12972_01135, gvh:HMPREF9231_1225, gvh:HMPREF9231_0599, gvh:HMPREF9231_0227, gvh:HMPREF9231_0061, gvh:HMPREF9231_0060, pmai:CF386_10915, gvh:HMPREF9231_1123, taa:NMY3_00921